GCF_902374605.1 (pascalaldo/bigg_models_data): genome-scale metabolic model of an organism or community that the file does not name
File GCF_902374605.1.xml in the GitHub repository pascalaldo/bigg_models_data.

The model has 1364 reactions, 855 metabolites and 904 genes. Metabolites by compartment: cytosol 595, extracellular space 178, periplasm 82.
The model file names no subsystems; reactions are grouped by the subsystem or pathway that their identifiers have in BiGG, VMH, KEGG or MetaCyc, so a group may be only a fragment of its pathway.

Subsystems (reactions, genes):
- Reactions with no subsystem: 188, 7
- Transport: 120, 173
- Nucleotide Salvage Pathway: 91, 86
- Cofactor and Prosthetic Group Biosynthesis: 83, 77
- Alternate Carbon Metabolism: 82, 116
- Transport, Inner Membrane: 52, 61
- Nucleotide Metabolism: 43, 14
- Transport, extracellular: 31, 51
- Amino Acid Metabolism: 27, 6
- Inorganic Ion Transport and Metabolism: 26, 19
- Glycolysis / Gluconeogenesis: 25, 37
- Transport, Outer Membrane Porin: 25, 2
- Purine and Pyrimidine Biosynthesis: 22, 30
- Methionine Metabolism: 20, 26
- Pyrimidine metabolism: 20, 8
- Tyrosine, Tryptophan, and Phenylalanine Metabolism: 19, 24
- Arginine and proline metabolism: 18, 17
- Cell Envelope Biosynthesis: 18, 23
- Valine, leucine, and isoleucine metabolism: 17, 15
- Murein Recycling: 16, 11
- Pentose phosphate pathway: 14, 37
- Pyruvate metabolism: 13, 26
- Transport, Outer Membrane: 13, 0
- ATP-driven transport: 13, 21
- Threonine and Lysine Metabolism: 13, 20
- Glycine and Serine Metabolism: 11, 16
- Murein Biosynthesis: 11, 6
- Butanoate metabolism: 11, 8
- Histidine metabolism: 11, 13
- Glycerophospholipid metabolism: 11, 9
- Cofactor and Prosthetic Group Metabolism: 11, 15
- Carbohydrate Metabolism: 9, 9
- Starch and sucrose metabolism: 9, 11
- Alanine and Aspartate Metabolism: 9, 15
- Secondary transporters: 9, 7
- Fructose and mannose metabolism: 8, 11
- Transport, ABC system: 8, 4
- Oxidative Phosphorylation: 8, 17
- Carbohydrates and related molecules: 8, 8
- Citric Acid Cycle: 7, 6
- Nucleotides and nucleic acids: 7, 3
- Purine metabolism: 7, 4
- Amino acids and related molecules: 7, 7
- Central Metabolism: 6, 4
- PEP-dependent transporter: 6, 23
- Glutamate metabolism: 6, 12
- Metabolite Repair: 6, 1
- Membrane Lipid Metabolism: 5, 11
- Fatty Acid Degradation: 5, 1
- Cysteine Metabolism: 5, 14
- Alternate Carbon and Nitrogen source, Dipeptide Metabolism: 5, 1
- Transport of unknown mechanism: 5, 0
- Galactose metabolism: 5, 5
- Folate Metabolism: 5, 4
- Fatty Acid Metabolism: 4, 1
- Lipids: 4, 5
- PHAs Metabolism: 4, 0
- Lysine biosynthesis: 4, 3
- Phenylalanine, tyrosine and tryptophan biosynthesis: 4, 4
- Riboflavin metabolism: 3, 5
- Nucleotides: 3, 2
- Stickland Reaction: 3, 3
- Glycerolipid metabolism: 3, 4
- Vitamin B12 and protoheme metabolism: 3, 2
- Glycine, serine and threonine metabolism: 3, 2
- Nicotinate and nicotinamide metabolism: 3, 2
- Cell Envelope Biosynthesis, Cellulose Metabolism: 3, 0
- Oxidoreduction of electron transfer metabolites: 3, 4
- NAD Metabolism: 3, 5
- Exchange and demand reactions: 3, 0
- Valine, leucine and isoleucine degradation: 3, 3
- Lipid Metabolism: 3, 3
- Anaplerotic Reactions: 3, 3
- Cell Wall/Membrane/Envelope Metabolism: 3, 3
- Phosphonate and phosphate metabolism: 3, 4
- Energy Production and Conversion: 2, 2
- aminophosphonate metabolism: 2, 1
- Purine metabolism (De novo): 2, 2
- Aromatic Compound degradation: 2, 0
- ROS Detoxification: 2, 2
- Alternate Carbon and Nitrogen source, Amines and Polyamines Metabolism: 2, 1
- Redox Metabolism: 2, 1
- Folate biosynthesis: 2, 0
- Pyrimidine catabolism: 2, 1
- Alternate Carbon source: 2, 4
- Glyoxylate Metabolism: 2, 3
- Glyoxylate and dicarboxylate metabolism: 2, 2
- Amino acid metabolism: Valine, Leucine and Isoleucine biosynthesis: 2, 1
- Biomass and maintenance functions: 2, 1
- Thiamine metabolism: 2, 0
- Alternate Carbon: 1, 1
- Pantothenate and CoA biosynthesis: 1, 0
- Aromatic Acid Breakdown: 1, 1
- Alternate Carbon, Butanediol Metabolism: 1, 2
- Coenzymes and prosthetic groups: 1, 1
- IMP Biosynthesis: 1, 1
- Cofactor and Prosthetic Group Biosynthesis, Pantothenate and CoA Biosynthesis: 1, 1
- Energy Metabolism: 1, 1
- Transport, solvent extrusion: 1, 1
- Phosphate and sulfur: 1, 0
- Iron uptake and metabolism: 1, 0
- Membrane bioenergetics: 1, 1
- Putative Transporters: 1, 1
- Glutathione metabolism: 1, 1
- Hydrogen production: 1, 0
- Nitrite metabolism: 1, 1
- Citrate cycle (TCA cycle): 1, 1
- Terpenoid backbone biosynthesis: 1, 1
- Methylglyoxal Metabolism: 1, 0
- Inositol phosphate metabolism: 1, 0
- Inositol Metabolism: 1, 0
- Sulfur metabolism: 1, 0
- Cofactor biosynthesis: Folate biosynthesis: 1, 1
- beta-Alanine metabolism: 1, 1
- Other: 1, 0
- Nitrogen metabolism: 1, 1
- TCA cycle: 1, 1
- Vitamins and Cofactor Biosynthesis: 1, 1
- CoA Biosynthesis: 1, 1
- Translation: 1, 1
- Raffinose Metabolism: 1, 1
- Alanine, aspartate and glutamate metabolism: 1, 1
- Tryptophan metabolism: 1, 1
- Aminosugar metabolism: 1, 0
- Amino sugar and nucleotide sugar metabolism: 1, 1
- Channel-type facilitator: 1, 3

Biomass reaction Biomass reaction: 0.000223 10-Formyltetrahydrofolate + 0.513689 L-Alanine + 0.000223 S-Adenosyl-L-methionine + 0.295792 L-Arginine + 0.241055 L-Asparagine + 0.241055 L-Aspartate + 54.1248 ATP + 0.005205 Calcium + 0.005205 Chloride + 0.000576 Coenzyme A + 0.0001 Co2+ + 0.133508 CTP + 0.000709 Copper + 0.09158 L-Cysteine + 0.026166 DATP + 0.027017 DCTP + 0.027017 DGTP + 0.026166 DTTP + 0.000223 Flavin adenine dinucleotide oxidized + 0.006715 Fe2+ + 0.007808 Iron (Fe3+) + 0.26316 L-Glutamine + 0.26316 L-Glutamate + 0.612638 Glycine + 0.215096 GTP + 48.6015 H2O + 0.094738 L-Histidine + 0.290529 L-Isoleucine + 0.195193 Potassium + 0.450531 L-Leucine + 0.343161 L-Lysine + 0.153686 L-Methionine + 0.008675 Magnesium + 0.000223 5,10-Methylenetetrahydrofolate + 0.000691 Manganese + 0.0001 Menaquinol 8 + 0.001831 Nicotinamide adenine dinucleotide + 0.000447 Nicotinamide adenine dinucleotide phosphate + 0.185265 L-Phenylalanine + 0.221055 L-Proline + 0.000223 Pyridoxal 5'-phosphate + 0.000223 Riboflavin C17H20N4O6 + 0.215792 L-Serine + 0.004338 Sulfate + 0.000223 5,6,7,8-Tetrahydrofolate + 0.000223 Thiamine diphosphate + 0.253687 L-Threonine + 0.056843 L-Tryptophan + 0.137896 L-Tyrosine + 0.1 Undecaprenyl-diphospho-N-acetylmuramoyl-(N-acetylglucosamine)-L-ala-D-glu-meso-2,6-diaminopimeloyl-D-ala-D-ala + 0.144104 UTP + 0.423162 L-Valine + 0.000341 Zinc => 53.95 ADP + 53.95 H+ + 53.9457 Phosphate + 0.773903 Diphosphate